A KEGG organism pathway
Organism: Halomonas sp. RT37
Derived from the reference map by orthology, which does not show that the pathway is active here.
Only part of this genome's gene assignments is listed here.

Reactions:
* L-Tyrosine => L-Tyrosyl-tRNA(Tyr). ATP + L-Tyrosine + tRNA(Tyr) <=> AMP + Diphosphate + L-Tyrosyl-tRNA(Tyr) (R02918, EC 6.1.1.1). Catalysed by tyrosyl-tRNA synthetase: tyrS (NFG58_19380).
* L-Asparaginyl-tRNA(Asn) => L-Aspartyl-tRNA(Asn). L-Asparaginyl-tRNA(Asn) + L-Glutamate + Orthophosphate + ADP <=> L-Aspartyl-tRNA(Asn) + L-Glutamine + ATP + H2O (R04212, EC 6.3.5.6). Catalysed by aspartyl-tRNA(Asn)/glutamyl-tRNA(Gln) amidotransferase subunit B: gatB (NFG58_12980).
* Glutaminyl-tRNA => L-Glutamyl-tRNA(Gln). Glutaminyl-tRNA + L-Glutamate + Orthophosphate + ADP <=> L-Glutamyl-tRNA(Gln) + L-Glutamine + ATP + H2O (R03905, EC 6.3.5.7). Catalysed by aspartyl-tRNA(Asn)/glutamyl-tRNA(Gln) amidotransferase subunit B: gatB.
* Glycine => Glycyl-tRNA(Gly). ATP + Glycine + tRNA(Gly) <=> AMP + Diphosphate + Glycyl-tRNA(Gly) (R03654, EC 6.1.1.14). Catalysed by glycyl-tRNA synthetase alpha chain: glyQ (NFG58_00045).
* L-Lysine => L-Lysyl-tRNA. ATP + L-Lysine + tRNA(Lys) <=> AMP + Diphosphate + L-Lysyl-tRNA (R03658, EC 6.1.1.6). Catalysed by lysyl-tRNA synthetase, class II: lysS (NFG58_02675).
* L-Serine => L-Seryl-tRNA(Ser). ATP + L-Serine + tRNA(Ser) <=> AMP + Diphosphate + L-Seryl-tRNA(Ser) (R03662, EC 6.1.1.11). Catalysed by seryl-tRNA synthetase: serS (NFG58_05355).
* L-Tryptophan => L-Tryptophanyl-tRNA(Trp). ATP + L-Tryptophan + tRNA(Trp) <=> AMP + Diphosphate + L-Tryptophanyl-tRNA(Trp) (R03664, EC 6.1.1.2). Catalysed by tryptophanyl-tRNA synthetase: trpS (NFG58_17865).
* L-Glutamate => L-Glutamyl-tRNA(Glu). tRNA(Glu) + L-Glutamate + ATP <=> L-Glutamyl-tRNA(Glu) + Diphosphate + AMP (R05578, EC 6.1.1.17). Catalysed by glutamyl-tRNA synthetase: gltX (NFG58_14695).
* L-Serine => L-Seryl-tRNA(Sec). ATP + L-Serine + tRNA(Sec) <=> AMP + Diphosphate + L-Seryl-tRNA(Sec) (R08218, EC 6.1.1.11). Catalysed by seryl-tRNA synthetase: serS.

Name of this pathway: Aminoacyl-tRNA biosynthesis - Halomonas sp. RT37
KEGG pathway hart00970
Class: Genetic Information Processing > Translation
